2702.93 (emmamglass/bacterialvaginosis_interactions), a genome-scale metabolic model of Gardnerella vaginalis: subsystems with one or two reactions
The model file names no subsystems; reactions are grouped by the subsystem or pathway that their identifiers have in BiGG, VMH, KEGG or MetaCyc, so a group may be only a fragment of its pathway.
Gene identifiers with a prefix, such as ruk:A4V00_18115, appear to be sequence matches in KEGG and can belong to other species.

base-degraded thiamine salvage
1. 4-amino-5-aminomethyl-2-methylpyrimidine aminohydrolase, EC 3.5.99.2
   NH3 + Toxopyrimidine => (4-amino-2-methylpyrimidin-5-yl)methanaminium + H2O + H+  (cytosol)
   Genes: ruk:A4V00_18115 or bly:A2T55_03760

Cyanoamino acid metabolism
1. (R)-Prunasin beta-D-glucohydrolase, EC 3.2.1.118
   H2O + (R)-Prunasin <=> Mandelonitrile + ALPHA-D-GLUCOSE  (cytosol)
   Genes: rgn:RGna_12095 or bsca:BBSC_0885 or bde:BDP_2254 or cej:GC089_06650 or bpsc:BBPC_1818 or bbrj:B7017_0124 or bbrs:BS27_1898 or pdo:PSDT_0013 or bde:BDP_1676 or sij:SCIP_1053 or blf:BLIF_1964 or bde:BDP_1657 or noa:BKM31_32915 or bast:BAST_0015 or now:GBF35_11770 or bgx:ESN35_00490 or bsca:BBSC_0825
2. amygdalin beta-glucosidase, EC 3.2.1.117
   (R)-Prunasin + ALPHA-D-GLUCOSE <=> (R)-Amygdalin + H2O  (cytosol)
   Genes: rgn:RGna_12095 or bsca:BBSC_0885 or bde:BDP_2254 or cej:GC089_06650 or bpsc:BBPC_1818 or bbrj:B7017_0124 or bbrs:BS27_1898 or pdo:PSDT_0013 or bde:BDP_1676 or sij:SCIP_1053 or blf:BLIF_1964 or bde:BDP_1657 or noa:BKM31_32915 or bast:BAST_0015 or now:GBF35_11770 or bgx:ESN35_00490 or bsca:BBSC_0825

Phenylpropanoid biosynthesis
1. Beta-D-Glucosyl-2-Coumarinate Glucohydrolase, EC 3.2.1.21
   beta-D-Glucosyl-2-coumarinate + H2O <=> beta-D-Glucose + 2-Coumarinate  (cytosol)
   Genes: rgn:RGna_12095 or bsca:BBSC_0885 or bde:BDP_2254 or cej:GC089_06650 or bpsc:BBPC_1818 or bbrj:B7017_0124 or bbrs:BS27_1898 or pdo:PSDT_0013 or bde:BDP_1676 or sij:SCIP_1053 or blf:BLIF_1964 or bde:BDP_1657 or noa:BKM31_32915 or bast:BAST_0015 or now:GBF35_11770 or bgx:ESN35_00490 or bsca:BBSC_0825
2. S-Adenosyl-L-Methionine:Caffeoyl-Coa 3-O-Methyltransferase, EC 2.1.1.104
   5-Hydroxyferuloyl-CoA + S-Adenosyl-L-methionine <=> Sinapoyl-CoA + S-Adenosyl-homocysteine + H+  (cytosol)
   Genes: fae:FAES_4609

Butirosin and neomycin biosynthesis
1. FMN reductase, EC 1.5.1.-, 1.5.1.29, 1.5.1.38
   NADPH + FMN + H+ <=> NADP + FMNH2  (cytosol)
   Genes: bpsc:BBPC_1740
2. FMNH2:NAD+ oxidoreductase, EC 1.5.1.-, 1.5.1.29, 1.5.1.39
   NAD + FMNH2 <=> NADH + FMN + H+  (cytosol)
   Genes: ljf:FI9785_1677

lactose degradation II
1. 3-Ketolactose Hydrolase, EC 3.2.1.23
   3-Ketolactose + H2O <=> 3-Keto-beta-D-galactose + beta-D-Glucose  (cytosol)
   Genes: bde:BDP_0222 or bdn:BBDE_1563

Chloroalkane and chloroalkene degradation
1. cis-3-Chloro-2-propene-1-ol:NAD+ oxidoreductase, EC 1.1.1.1
   cis-3-Chloro-2-propene-1-ol + NAD <=> cis-3-Chloroallyl aldehyde + NADH + H+  (cytosol)
   Genes: gvg:HMPREF0421_20841 or mdx:BTO20_12475 or std:SPPN_10495 or pdo:PSDT_1346
2. Reduced Ferredoxin:Acetylene Oxidoreductase (Atp-Hydrolysing), EC 1.18.6.1
   Ethyne + H2O + ATP + H+ + Reducedferredoxin <=> Ethylene + ADP + Phosphate + Oxidizedferredoxin  (cytosol)
   Genes: cbe:Cbei_1999

Naphthalene degradation
1. Alcohol:Nad+ Oxidoreductase, EC 1.1.1.1
   (2-Naphthyl)methanol + NAD <=> 2-Naphthaldehyde + NADH + H+  (cytosol)
   Genes: gvg:HMPREF0421_20841 or mdx:BTO20_12475 or std:SPPN_10495 or pdo:PSDT_1346
2. 1-Hydroxymethylnaphthalene:Nad+ Oxidoreductase, EC 1.1.1.1
   1-Naphthalenemethanol + NAD <=> 1-Naphthaldehyde + NADH + H+  (cytosol)
   Genes: gvg:HMPREF0421_20841 or mdx:BTO20_12475 or std:SPPN_10495 or pdo:PSDT_1346

Retinol metabolism
1. Retinol Dehydrogenase, EC 1.1.1.1, 1.1.1.105
   Retinol + NAD <=> Retinal + NADH + H+  (cytosol)
   Genes: gvg:HMPREF0421_20841 or mdx:BTO20_12475 or std:SPPN_10495

Steroid hormone biosynthesis
1. Estrone 3-sulfate sulfohydrolase, EC 3.1.6.1, 3.1.6.2
   Estrone 3-sulfate + H2O => Estrone + Sulfate + H+  (cytosol)
   Genes: vir:X953_15095

Nitrogen metabolism
1. reduced ferredoxin:dinitrogen oxidoreductase (ATP-hydrolysing), EC 1.18.6.1
   N2 + 8 Reducedferredoxin + 16 H2O + 16 ATP <=> 8 Oxidizedferredoxin + H2 + 16 ADP + 16 Phosphate + 2 NH3 + 6 H+  (cytosol)
   Genes: cbe:Cbei_1999
2. ATP:carbamate phosphotransferase, EC 2.7.2.2
   Carbamate + ATP <=> ADP + Carbamoylphosphate  (cytosol)
   Genes: nis:NIS_0499 or blm:BLLJ_1378 or haxi:HAALTHF_04080n or bbi:BBIF_1245

cyanate degradation
1. Carbonic acid hydro-lyase, EC 4.2.1.1
   H2CO3 + H+ <=> H2O + CO2  (cytosol)
   Genes: pdo:PSDT_1417

Aminoacyl-tRNA biosynthesis
1. Glu-Trna(Gln):L-Glutamine Amido-Ligase(Adp-Forming), EC 6.3.5.7
   Glu-tRNA(Gln) + H2O + ATP + L-Glutamine <=> Gln-tRNA(Gln) + ADP + Phosphate + L-Glutamate + H+  (cytosol)
   Genes: pdo:PSDT_1031 or gvg:HMPREF0421_20065 or bsca:BBSC_0289
2. Asp-tRNA(Asn):L-glutamine amido-ligase (ADP-forming), EC 6.3.5.6
   Asn-tRNA(Asn) + ADP + Phosphate + L-Glutamate + 2 H+ <=> Asp-tRNA(Asn) + H2O + ATP + L-Glutamine  (cytosol)
   Genes: pdo:PSDT_1031 or gvg:HMPREF0421_20065 or bsca:BBSC_0289

Inositol phosphate metabolism
1. 1D-myo-Inositol 1-phosphate phosphohydrolase, EC 3.1.3.25
   Inositol 1-phosphate + H2O => Phosphate + L-Inositol  (cytosol)
   Genes: bact:AB656_03530
2. 1D-myo-Inositol 4-phosphate phosphohydrolase, EC 3.1.3.25
   Inositol 4-phosphate + H2O => Phosphate + L-Inositol  (cytosol)
   Genes: bact:AB656_03530

C5-Branched dibasic acid metabolism
1. Itaconate--CoA ligase (ADP-forming), EC 6.2.1.5
   Itaconate + ATP + CoA <=> Itaconyl-CoA + ADP + Phosphate  (cytosol)
   Genes: bbp:BBPR_1009 or bcho:BcFMB_07320

N-Glycan biosynthesis
1. GDPmannose:dolichyl-phosphate O-beta-D-mannosyltransferase, EC 2.4.1.83
   GDP-mannose + Dolichyl phosphate + H+ <=> Dolichyl phosphate D-mannose + GDP  (cytosol)
   Genes: dalk:DSCA_11400
2. Dolichyl-phosphate beta-glucosyltransferase, EC 2.4.1.117
   UDP-glucose + H+ + Dolichyl phosphate <=> Dolichyl beta-D-glucosyl phosphate + UDP  (cytosol)
   Genes: ppd:Ppro_2693

molybdenum cofactor biosynthesis
1. ATP:molybdopterin adenylyltransferase, EC 2.7.7.75
   Molybdopterin + ATP <=> 5'-O-{[({[(5aR,8R,9aR)-2-amino-4-oxo-6-sulfanyl-7-sulfido-3,5,5a,8,9a,10-hexahydro-4H-pyrano[3,2-g]pteridin-8-yl]methoxy}phosphinato)oxy]phosphinato}adenosine + PPi  (cytosol)
   Genes: rpne:NCTC8284_03738
2. Adenylyl-Molybdopterin:Molybdate Molybdate Transferase (Amp-Forming), EC 2.10.1.1
   Molybdate + H+ + 5'-O-{[({[(5aR,8R,9aR)-2-amino-4-oxo-6-sulfanyl-7-sulfido-3,5,5a,8,9a,10-hexahydro-4H-pyrano[3,2-g]pteridin-8-yl]methoxy}phosphinato)oxy]phosphinato}adenosine <=> Mo-molybdopterin + H2O + AMP  (cytosol)
   Genes: lxl:KDY119_02433 or iva:Isova_2221 or aai:AARI_04680

D-Alanine metabolism
1. ALAR, EC 5.1.1.1
   L-Alanine <=> D-Alanine  (cytosol)
   Genes: sij:SCIP_0890 or clw:CLAC_02295 or rrs:RoseRS_2559
2. ALAALAr, EC 6.3.2.4
   ATP + 2 D-Alanine => Ala-Ala + ADP + Phosphate + H+  (cytosol)
   Genes: bast:BAST_1684 or btp:D805_0277

Styrene degradation
1. Acrylamidase, EC 3.5.1.4
   Acrylamide + H2O => Acrylate + NH3  (cytosol)
   Genes: vei:Veis_0353 or lagg:B0E33_10030

Sulfur metabolism
1. alkanesulfonate, reduced-FMN:oxygen oxidoreductase, EC 1.14.14.5
   Alkanesulfonate + O2 + FMNH2 <=> H2O + FMN + Sulfite + RCHO  (cytosol)
   Genes: pam:PANA_1376
2. rxn40040_c
   8 Cytochrome c3+ + 5 H2O + H2S2O3 <=> 8 Cytochrome c2+ + 2 Sulfate + 11 H+  (cytosol)

Benzoate degradation
1. 4-Carboxymuconolactone carboxy-lyase, EC 4.1.1.44
   4-Carboxymuconolactone + H+ => 3-oxoadipate-enol-lactone + CO2  (cytosol)
   Genes: cvt:B843_02680 or col:AM608_10115

pyruvate fermentation to acetate and lactate I
1. Pyruvate Dehydrogenase, EC 1.2.1.-, 1.2.1.M10, 1.2.4.1
   NAD + CoA + Pyruvate <=> NADH + CO2 + Acetyl-CoA  (cytosol)
   Genes: sij:SCIP_0493

superpathway of cytosolic glycolysis (plants), pyruvate dehydrogenase and TCA cycle
1. 2-Oxoglutarate dehydrogenase complex, EC 1.2.1.M9, 1.2.4.2, 1.8.1.4
   NAD + CoA + 2-Oxoglutarate <=> NADH + CO2 + Succinyl-CoA  (cytosol)
   Genes: sij:SCIP_0493

Limonene and pinene degradation
1. 4-isopropenyl-7-methyloxepan-2-one lactonohydrolase, EC 3.1.1.83
   (4S,7R)-4-Isopropenyl-7-methyl-2-oxo-oxepanone + H2O => (3S)-6-Hydroxy-3-isopropenyl-heptanoate + H+  (cytosol)
   Genes: pdo:PSDT_0042

Caprolactam degradation
1. epsilon-Caprolactone lactonohydrolase, EC 3.1.1.-, 3.1.1.17
   2-Oxepanone + H2O => 6-Hydroxyhexanoate + H+  (cytosol)
   Genes: pdo:PSDT_0042

Fatty acid elongation
1. Acetyl-Coa C-Acyltransferase, Putative / 3-Ketoacyl-Coa Thiolase, Putative, EC 2.3.1.16, 2.3.1.9
   Butyryl-CoA + Acetyl-CoA <=> 3-Oxohexanoyl-CoA + CoA  (cytosol)
   Genes: sij:SCIP_0384

Lipoic acid metabolism
1. ATP:lipoate adenylyltransferase, EC 2.7.7.63
   (R)-Lipoic acid + ATP => PPi + Lipoyl-AMP  (cytosol)
   Genes: haa:A5892_02440
2. rxn07585, EC 2.7.7.63
   Lipoyl-AMP + Apoprotein <=> Protein N6-(lipoyl)lysine + AMP + 2 H+  (cytosol)
   Genes: haa:A5892_02440

Synthesis and degradation of ketone bodies
1. Hydroxymethylglutaryl Coa Synthase, Mitochondrial, EC 2.3.3.10, 4.1.3.5
   H2O + Acetyl-CoA + Acetoacetyl-CoA => CoA + H+ + HMG-CoA  (cytosol)
   Genes: lca:LSEI_1785

enterobacterial common antigen biosynthesis
1. Udp-N-Acetyl-D-Glucosamine:Undecaprenyl-Phosphate N-Acetyl-D-Glucosamine Phosphotransferase, EC 2.7.8.33
   UDP-N-acetylglucosamine + Undecaprenylphosphate <=> Undecaprenyl diphospho N-acetyl-glucosamine + UMP  (cytosol)
   Genes: badl:BADO_0464

Fluorobenzoate degradation
1. 5-fluoromuconolactone lactonohydrolase, EC 3.1.1.45
   5-Fluoromuconolactone + H2O <=> F- + 2 H+ + Maleylacetate  (cytosol)
   Genes: llu:AKJ09_01258
2. 4-fluoromuconolactone lactonohydrolase, EC 3.1.1.45
   4-Fluoromuconolactone + H2O <=> 2 H+ + F- + Maleylacetate  (cytosol)
   Genes: llu:AKJ09_01258

Toluene degradation
1. Dienelactone Hydrolase, EC 3.1.1.45
   2-Chloro-5-methyl-cis-dienelactone + H2O <=> 2-Chloro-5-methylmaleylacetate + H+  (cytosol)
   Genes: llu:AKJ09_01258
2. Dienelactone Hydrolase, EC 3.1.1.45
   3-Chloro-2-methylmaleylacetate + H+ => 3-Chloro-2-methyldienelactone + H2O  (cytosol)
   Genes: llu:AKJ09_01258

Biosynthesis of ansamycins
1. 1-deoxy-1-imino-D-erythrose 4-phosphate synthase, EC 2.2.1.1
   Aminofructose 6-phosphate + ribose-5-phosphate <=> Iminoerythrose 4-phosphate + Sedoheptulose7-phosphate  (cytosol)
   Genes: sij:SCIP_0664

Biosynthesis of unsaturated fatty acids
1. rxn07573, EC 1.1.1.-
   3-Oxostearoyl-CoA + NADPH + H+ <=> 3-Hydroxystearoyl-CoA + NADP  (cytosol)
   Genes: dwd:DSCW_59070

S-methyl-5'-thioadenosine degradation III
1. S-Methyl-5'-Thioadenosine Amidohydrolase, EC 3.5.4.31
   H2O + H+ + 5-Methylthioadenosine <=> 5'-Deoxy-5'-methylthioinosine + NH3  (cytosol)
   Genes: gph:GEMMAAP_04015

Lipopolysaccharide biosynthesis
1. Udp-2,3-Bis(3-Hydroxytetradecanoyl)Glucosamine:2,3-Bis-(3-Hydroxytetradecanoyl)-Alpha-D-Glucosaminyl-1-Phosphate 2,3-Bis(3-Hydroxytetradecanoyl)-Glucosaminyltransferase, EC 2.4.1.182
   UDP-2,3-bis(3-hydroxytetradecanoyl)glucosamine + Lipid X <=> Lipid A disaccharide + UDP  (cytosol)
   Genes: bacc:BRDCF_p905

Biotin metabolism
1. Biotin:CoA ligase (AMP-forming), EC 6.2.1.11, 6.3.4.10, 6.3.4.11
   BIOT + ATP => Biotinyl-5-AMP + PPi  (cytosol)
   Genes: nja:NSJP_2971
2. Biotinyl-5'-AMP:apo-[carboxylase] ligase (AMP-forming), EC 6.3.4.10, 6.3.4.11, 6.3.4.15
   Apo-[carboxylase] + Biotinyl-5-AMP <=> AMP + 2 H+ + Holo-[carboxylase]  (cytosol)
   Genes: nja:NSJP_2971

poly(ribitol phosphate) wall teichoic acid biosynthesis I (B. subtilis)
1. Udp-N-Acetyl-D-Mannosamine:N-Acetyl-Beta-D-Glucosaminyldiphosphoundecaprenol Beta-1,4-N-Acetylmannosaminyltransferase, EC 2.4.1.187
   UDP-N-acetyl-D-mannosamine + Undecaprenyl diphospho N-acetyl-glucosamine <=> N-Acetyl-beta-D-mannosaminyl-1,4-N-acetyl-D- glucosaminyldiphosphoundecaprenol + UDP  (cytosol)

hypotaurine degradation
1. rxn42436_c, EC 2.6.1.77
   Pyruvate + Hypotaurine <=> 2-sulfinoacetaldehyde + L-Alanine  (cytosol)
2. rxn44232_c
   H2O + 2-sulfinoacetaldehyde <=> Acetaldehyde + Sulfite  (cytosol)

superpathway of phospholipid biosynthesis I (bacteria)
1. Acyl-Coa:Sn-Glycerol-3-Phosphate 1-O-Acyltransferase, EC 2.3.1.15
   strcoa + Glycerol-3-phosphate <=> 1-octadecanoyl-sn-glycerol 3-phosphate + CoA  (cytosol)

superpathway of ergosterol biosynthesis I
1. squalene synthase, EC 2.5.1.21
   NADH + 2 Farnesyldiphosphate => Supraene + NAD + 2 PPi + H+  (cytosol)

nitrite-dependent anaerobic methane oxidation
1. R09996
   2 NO <=> O2 + N2  (cytosol)

archaetidylserine and archaetidylethanolamine biosynthesis
1. rxn46348_c, EC 1.3.1.101
   8 NAD(P)+ + (2S)-2,3-bis{[(3R,7R,11R)-3,7,11,15-tetramethylhexadecyl]oxy}propyl phosphate <=> 2,3-Bis-O-(geranylgeranyl)glycerol 1-phosphate + 8 NADH-P-OR-NOP + 8 H+  (cytosol)
2. rxn45744_c
   16 Oxidized-ferredoxins + (2S)-2,3-bis{[(3R,7R,11R)-3,7,11,15-tetramethylhexadecyl]oxy}propyl phosphate <=> 16 H+ + 2,3-Bis-O-(geranylgeranyl)glycerol 1-phosphate + 16 Reduced-ferredoxins  (cytosol)

nitrogen fixation I (ferredoxin)
1. NITROGENASE-RXN, EC 1.18.6.1
   8 Reduced-ferredoxins + 16 H2O + 16 ATP + N2 <=> 8 Oxidized-ferredoxins + 16 ADP + 16 Phosphate + 2 NH3 + 6 H+ + H2  (cytosol)

nitrate reduction II (assimilatory)
1. Ferredoxin-Nitrite Reductase, EC 1.7.7.1
   2 H2O + NH3 + 6 Oxidized-ferredoxins <=> Nitrite + 7 H+ + 6 Reduced-ferredoxins  (cytosol)

1,3-propanediol biosynthesis (engineered)
1. D-glucose transport in via proton symport
   D-Glucose [extracellular] + H+ [extracellular] <=> D-Glucose [cytosol] + H+ [cytosol]

nitrogen fixation II (flavodoxin)
1. Reduced Flavodoxin:Dinitrogen Oxidoreductase (Atp-Hydrolysing), EC 1.19.6.1
   H2O + ATP + 7 H+ + N2 + 6 Reduced-flavodoxins <=> ADP + Phosphate + 2 NH3 + 6 Oxidized-flavodoxins  (cytosol)

assimilatory sulfate reduction II
1. SULFITE-REDUCTASE-FERREDOXIN-RXN, EC 1.8.7.1
   3 H2O + H2S + 6 Oxidized-ferredoxins <=> 6 H+ + Sulfite + 6 Reduced-ferredoxins  (cytosol)